Exchange/demand reaction in Escherichia coli O26 H11 str CVM10030
Subsystem of AGORA2 Escherichia coli O26 H11 str CVM10030, a genome-scale metabolic model of Escherichia coli O26 H11 str CVM10030, version 2.01. It holds 573 reactions and 102 genes.

reaction | equation | compartment | EC | gene rule | PMID
Demand for ATP, Cytosolic | ATP + Water => ADP + proton + hydrogenphosphate | cytosol | - | - | -
DNA replication | => DNA replication | cytosol | - | unknown genes and BC46_RS26880 and BC46_RS19205 and BC46_RS12355 and BC46_RS27095 and BC46_RS00795 and BC46_RS22205 and unknown genes and BC46_RS00800 and BC46_RS25865 and BC46_RS24020 and BC46_RS27055 and unknown gene and BC46_RS22925 and unknown genes and BC46_RS10385 and BC46_RS00785 and BC46_RS21090 and BC46_RS16130 and BC46_RS08305 | -
Protein biosynthesis | => Protein biosynthesis | cytosol | - | (BC46_RS12350 or BC46_RS07625 or BC46_RS03075) and (BC46_RS10005 or BC46_RS10065) and BC46_RS05120 and BC46_RS16080 and BC46_RS03900 and BC46_RS13795 and BC46_RS26295 and BC46_RS05105 and BC46_RS03945 and BC46_RS24925 and BC46_RS05030 and unknown gene and BC46_RS05330 and BC46_RS09265 and unknown gene and BC46_RS05070 and BC46_RS26100 and BC46_RS04985 and BC46_RS19860 and BC46_RS05115 and unknown gene and BC46_RS05100 and BC46_RS17820 and BC46_RS06560 and BC46_RS05095 and BC46_RS24905 and BC46_RS04615 and unknown gene and BC46_RS14640 and BC46_RS22185 and BC46_RS05040 and BC46_RS24910 and BC46_RS13585 and BC46_RS19870 and BC46_RS05080 and BC46_RS05130 and BC46_RS03245 and BC46_RS19855 and BC46_RS10835 and BC46_RS22280 and BC46_RS05155 and BC46_RS20375 and BC46_RS05125 and unknown gene and BC46_RS22915 and BC46_RS05090 and BC46_RS26290 and BC46_RS18640 and BC46_RS06555 and BC46_RS05150 and BC46_RS10830 and BC46_RS05060 and BC46_RS18655 and BC46_RS13580 and BC46_RS05065 and BC46_RS26885 and BC46_RS26395 and BC46_RS04420 and BC46_RS05140 and BC46_RS04435 and BC46_RS05055 and (BC46_RS05045 or BC46_RS07630) and BC46_RS05075 and BC46_RS05085 and BC46_RS01945 and BC46_RS24920 and BC46_RS05035 and BC46_RS26105 and BC46_RS06550 and BC46_RS17815 and BC46_RS05020 and BC46_RS00805 and BC46_RS05110 and BC46_RS05145 and BC46_RS24535 and BC46_RS12875 and BC46_RS05135 | -
RNA transcription | => RNA transcription | cytosol | - | unknown gene and BC46_RS26375 and unknown gene and BC46_RS04430 and BC46_RS00810 and BC46_RS11105 and unknown gene and BC46_RS06565 and BC46_RS05025 and BC46_RS26930 and BC46_RS26875 and BC46_RS06570 and BC46_RS20645 | -
Boundary reactions, cytosol, leaves the system: 4-Hydroxy-benzyl alcohol; 5-deoxyribose; 5-Methylthio-D-ribose; S-Adenosyl-4-methylthio-2-oxobutanoate; glycolaldehyde; Hydroquinone; Sodium; Biotin; 5-Deoxyadenosine; glycine betaine; KDO(2)-lipid IV(A) with laurate; [ThiS protein].
Boundary reactions, cytosol, both ways: 4,5-dihydroxy-2,3-pentanedione; Produced biomass; Peptidoglycan polymer (n-1 subunits); 5,6-Dimethylbenzimidazole; Sulfur; Thiocarboxy-[ThiS protein].
Boundary reactions, extracellular space, both ways: 1,5-Diaminopentane; 1-hydroxy S-ibuprofen; 1-hydroxy S-ibuprofen-glucuronide; 1-OH-midazolam-glucuronide; 1-OH-midazolam; 2-Dehydro-3-deoxy-D-gluconate; 2-Demethylmenaquinone 8; 2-hydroxy-atorvastatin-acid / ortho-hydroxy-atorvastatin acid; 2-hydroxy-atorvastatin-acyl-glucuronide; 2-hydroxy-atorvastatin-lactone / ortho-hydroxy-atorvastatin lactone; 2-hydroxy-atorvastatin-lactone-glucuronide; 2-hydroxy-S-ibuprofen; 2-hydroxy S-ibuprofen-glucuronide; 2-Oxobutanoate; 2-Hydroxycarbamazepine; 2-Hydroxy Carbamazepine Glucuronide; 2-Hydroxymetronidazole; 2-Hydroxymetronidazole Glucuronide; (3,4-dihydroxyphenyl)acetate; L-dopa; 3-hydroxy S-ibuprofen; 3-hydroxy S-ibuprofen-glucuronide; 3-Hydroxyphenylacetate; 3-methoxy-acetaminophen; 3-Hydroxycarbamazepine; 3-Hydroxy Carbamazepine Glucuronide; 3-Hydroxydesloratadine; 3-Hydroxydesloratadine Glucuronide; 3-Hydroxy N-Desethylamiodarone (3-Hydroxy_MDEA) (M8); 3-Hydroxy N-Desethylamiodarone Glucuronide (3-Hydroxy_MDEA_Glc) (M15); 3-Hydroxymorphinan; 3-Hydroxymorphinan O-Glucuronide; 4-Aminobutanoate; 4-Aminobenzoate; 4-Dehydroxytempol; 4-Dehydroxytempol 1-O-Glucuronide; 4-OH-midazolam-glucuronide; 4-Hydroxydiclofenac; 4-Hydroxydiclofenac Glucuronide; 4-Hydroxybenzyl Ketoprofen; 4-Hydroxybenzyl Ketoprofen Glucuronide; 4-Hydroxy Levamisole (M1); 4-Hydroxy Levamisole Glucuronide; 4-Hydroxymethamphetamine; 4-Hydroxymethamphetamine Glucuronide; 4-Hydroxypropanolol; 4-Hydroxypropranolol Glucuronide; 4-Hydroxytriazolam; 4-Hydroxy Triazolam Glucuronide; 4-Hydroxyvoriconazole; 4-Hydroxyvoriconazole Glucuronide; 4-OH-midazolam; 5-Fluorouracil; 5-Methyltetrahydrofolate; 5-Hydroxy-Sulfapyridine; 5-Hydroxy-Sulfapyridine-O-Glucuronide; 5-hydroxy-fluvastatin; 5-hydroxy-fluvastatin-glucuronide; 6-beta-OH-gliclazide; 6-beta-OH-gliclazide-glucuronide; 6-hydroxy-fluvastatin; 6-hydroxy-fluvastatin-glucuronide; 7-Aminoclonazepam; 7-beta-OH-gliclazide; 7-beta-OH-gliclazide-glucuronide; 7-Dehydrochenodeoxycholate; 3alpha,12alpha-Dihydroxy-7-oxo-5beta-cholanate; 7-hydroxy-Efavirenz; 7-hydroxy-Efavirenz Glucuronide; 8,14-Dihydroxyefavirenz; 8,14-Dihydroxyefavirenz Glucuronide; 8-hydroxy-Efavirenz; 8-hydroxy-Efavirenz Glucuronide; chenodeoxycholate; L-cysteate(1-); N-Hydroxylated Phenacetin; N-Hydroxylated Phenacetin Glucuronide; R-6-Hydroxywarfarin; R-6-Hydroxywarfarin Glucuronate; R-7-Hydroxywarfarin; R-7-Hydroxy Warfarin Glucuronate; R-8-Hydroxywarfarin; R-8-Hydroxywarfarin Glucuronate; S-4-Hydroxywarfarin; S-4-Hydroxywarfarin Glucuronate; S-6-Hydroxywarfarin; S-6-Hydroxywarfarin Glucuronate; Acetate; Acetyl 4-Aminobenzoylglycine; Acetyl 4-Aminobenzoylglycine Glucuronide; Acetaldehyde; N-acetyl-D-glucosamine; acetaminophen/ paracetamol; Acetaminophen Glucuronide; Acetaminophen glucuronide; Adenine; Adenosine; Adenosylcobalamin; 2-Oxoglutarate; D-alanine; L-alanine; L-alanyl-L-aspartate; L-alanyl-L-glutamine; L-alanyl-L-glutamate; L-alanylglycine; L-alanyl-L-histidine; L-alanyl-L-leucine; L-alanyl-L-threonine; Allantoin; 4-Hydroxyalprazolam; 4-Hydroxyalprazolam Glucuronide; Alpha-Hydroxyalprazolam; Alpha-Hydroxyalprazolam Glucuronide; Desmethylalfentanil (AM14); Desmethylalfentanil Glucuronide (AM14 Glucuronide); AM1c (cyclosporine); AM1c-glucuronide (cyclosporine); N-(4-Hydroxyphenyl)Propanamide (AM5); N-(4-Hydroxyphenyl)Propanamide Glucuronide (AM5 Glucuronide); Desmethylnoralfentanil (AM6); Desmethylnoralfentanil Glucuronide (AM6 Glucuronide); Amiodarone; Carboxylamiodarone (M12); Carboxylamiodarone Glucuronide (M19); Amiodarone Glucuronide (M16); 4-Aminobenzoylglycine; 4-Aminobenzoylglycine Glucuronide; Oxidation Product Of M3 M6; Amantadine M6 Glucuronide; 7-Amino Nitrozepam; L-arabinose; Arbutin; L-arginine; L-asparagine; arsenite; arsenate; L-aspartate; atorvastatin-acid; atorvastatin-acyl-glucuronide / G2; atorvastatin-ether-glucuronide -G1; atorvastatin-lactone; atorvastatin-lactone-ether-glucuronide / G3; (Bis-(P-Hydroxyphenyl)-Pyridyl-2-Methane; Bis-(P-Hydroxy-Phenyl)-Pyridyl-2-Methane Glucuronide; BILR 355; BILR M10; BILR M12; BILR M14; BILR M15; BILR M16.
Boundary reactions, extracellular space, both ways: BILR M7; Bosentan; Bosentan Glucuronide; Biotin; butanesulfonate; benzoate; Benzoic Acid Glucuronide; Benzamide; calcium(2+); S-carboxy ibuprofen; S-carboxy ibuprofen glucuronide; Cob(I)alamin; Cob(II)alamin; Carbamazepine; Carbamazepine Glucuronide; Cadmium; CD6168; CD6168 Glucuronide; cellobiose; L-cysteinylglycine; Chloramphenicol; Chloramphenicol 3-Glucuronide; Choline; Cholate; Citrate; Chloride; Celecoxib; Carboxycelecoxib; Carboxycelecoxib Glucuronide; Celecoxib Glucuronide; Clopidogrel Carboxylic Acid; Clopidogrel Acyl-Beta-D-Glucuronide; Carbon dioxide; Co2+; L-Carnitine; cerivastatin-M1; cerivastatin-M23; cytosine; crotonobetaine; Cu2+; cerivastatin-M1-glucuronide; cerivastatin-M23-glucuronide; Cyanate; Cytidine; Clonazepam; Deaminated Amiodarone (M5); Deaminated Amiodarone Glucuronide (M14); 2-deoxyadenosine; Diclofenac; Diclofenac Acyl Glucuronide; Deoxycytidine; Di-N-Desethylamiodarone (DDEA); Di-N-Desethylamiodarone Glucuronide Conjugate (DDEA_Glc); Desmethylastemizole; Desmethylastemozole Glucuronide; Gemcitabine; 2,2-Difluorodeoxyuridine; Deoxyguanosine; 5,6-Dihydro-5-fluorouracil; 2,3-dihydroxicinnamic acid; 3-(2,3-Dihydroxyphenyl)propanoate; Digoxin; Digoxin 16-Glucuronide; Deoxyinosine; Deleobuvir; Deleobuvir Glucuronide; Dimethylamine; Dimethyl sulfide; Dimethyl sulfoxide; 5-O-Desmethyl Donepezil; 6-O-Desmethyldonepezil; Donepezil Metabolite M11; Donepezil Metabolite M12; Donepezil Metabolite M13; Donepezil Metabolite M14; Donepezil Metabolite M9; Etravarine Dihydroxylated (M4, M5, M6); Etravarine Dihydroxylated Glucuronide; Dihydroxyvoriconazole; Dihydroxyvoriconazole Glucuronide; Dopamine; 2-deoxy-D-ribose; Deoxyuridine; Dextrorphan; Dextrorphan O-Glucuronide; Efavirenz; Efavirenz Glucuronide; Eltrombopag; Eltrombopag Glucuronide (M2); Eltrombopag M3 (Glucuronide Conjugate); Eltrombopag M4 (Glucuronide Conjugate); Estradiol c; 17beta-estradiol 3-glucosiduronic acid; Estriol c; 16-Glucuronide-estriol; Estrone cytosol; estrone 3-glucosiduronic acid; Ethanolamine; ethanesulfonate; Ethanol; Ezetimibe; Ezetimibe Glucuronide; formaldehyde; 5-Fluorocytosine; Fe2+; Fe3+; Ferrichrome; Folate; Formate; D-Fructose; D-Fructuronate; L-Fucose 1-phosphate; Fumarate; fluvastatin; fluvstatin-glucuronide; des-isopropyl-dihydro-fluvastatin-tetranor; des-isopropyl-dihydro-fluvastatin-tetranor-glucuronide; D-Glucose 6-phosphate; D-Galactose; D-Galactarate; D-Galactonate; galactitol; D-Galacturonate; D-Glucosamine; gamma-butyrobetaine; glucuronide-conjugate of 3-methoxy-acetaminophen; D-glucose; D-gluconate; D-glucarate(2-); D-glucuronate; L-glutamine; Galantamine; Galantamine Glucuronide; L-glutamate; Glycine; Glycyl-L-asparagine; Glycyl-L-aspartate; glycine betaine; Glycerol; Glycerol 3-phosphate; Gly-Cys; Glycyl-L-glutamine; Glycyl-L-glutamate; Glycylleucine; Glycyl-L-methionine; Glycylphenylalanine; Glycylproline; Glycyl-L-tyrosine; Gemfibrozil; Gemfibrozil 1-O-Beta-Glucuronide.
Boundary reactions, extracellular space, both ways: Gemfibrozil M1 (4-Ring Hydroxylated Metabolite); Gemfibrozil M2 (Benzyl Alcohol Metabolite); Gemfibrozil M3 (Benzoic Acid Metabolite); M3 Glucuronide; M2 Glucuronide; M1 Glucuronide; Guanosine; glucuronide-thiomethyl-acetaminophen conjugate; proton; Hydrogen; Water; Hexadecanoate (n-C16:0); hexanesulfonate; Hg2+; L-histidine; Hesperetin; Hesperetin 3,7-Diglucuronide; Hesperetin 3-O-Glucuronide (Aglycone Of Hesperidin); Hesperetin 3-O-Sulfate; Hesperetin 3-O-Glucuronide 7-Sulfate; Hesperetin 7-O-Glucuronide (Aglycone Of Hesperidin); Hesperetin 7-O-Sulfate; Hesperetin 7-O-Glucuronide 3-Sulfate; Hypoxanthine; ibuprofen-S; ibuprofen acyl glucuronide; L-Idonate; L-isoleucine; Indomethacin; Indomethacin Glucuronide; indole-3-acetate; Indole; Inosine; Indinavir; Indanyl Glucuronide M1; Isethionic acid; Isosorbide 5-Mononitrate; Isosorbide 5-Mononitrate 2-Beta-D-Glucuronide; potassium; Ketoprofen (2-(3-Benzoylphenyl)Propionic Acid); Ketoprofen Glucuronide; D-lactate; L-lactate; Lactulose; Lactose; L-leucine; Losartan-E3174/ losartan-M6; Losartan; Losartan-N1-glucuronide; Losartan-M4 (glucuronide derivative); Losartan-N2-glucuronide / Losartan-M7; L-lysine; L-malate; Maltose; Maltohexaose; maltotriose; D-Mannose; D-Mannose 6-phosphate; mannotriose (beta-1,4); Midazolam; Midazolam Glucuronide; Midazolam-Glucuronide; Melibiose; methanol; D-Methionine; L-methionine; L-methionyl-L-alanine; L-methionine-R-sulfoxide; L-Methionine Sulfoxide; magnesium; Misonidazole; Misonidazole Glucuronide; Mn2+; D-Mannitol; 3-(n-Morpholino)Propanesulfonic Acid; Menaquinone 7; Menaquinone 8; Morphine; Morphine 3-Glucuronide; Morphine 6-Glucuronide; methanesulfonate; Metronidazole; Metronidazole Beta-D-Glucuronide; Sodium; Nicotinate; Nicotinamide; Nitrosochloramphenicol; Ammonium; NMN; Nitrite; Nitrate; Nisoldipine (M5); Nisoldipine (M5) Glucuronide; Norverapamil; Norverapamil Glucuronide; Nitrazepam, Benzalin, Neozepam; O2; octadecanoate (n-C18:0); O-Desmethylepigalantamine; O-Desmethylepigalantamine Glucuronide; O-Desmethylgalantamine; O-Desmethylgalantamine Glucuronide; Etravarine Monohydroxylated (M1, M2, M3); Etravarine Monohydroxylated Glucuronide (M7); P-Hydroxyphenobarbital; Phenobarbital O-Glucuronide; Ornithine; phenylacetate; Lead; p-Cresol; L-phenylalanine; Protoheme; p-hydroxyphenylpropionic acid; 3-(3-Hydroxyphenyl)Propionate Glucuronide; Phenacetin Glucuronide; hydrogenphosphate; Pimelate; (R)-Pantothenate; Propionate; Diphosphate; Phenylpropanoate; L-proline; Probenecid; Probenecid Acyl Beta-D-Glucuronide; Prontosil; Prontosil Glucuronide; Propranolol; Propranolol Glucuronide; Paroxetine Mi; Paroxetine Mii; Paroxetine Mii Glucuronide; Paroxetine Mi Glucuronide; Putrescine; pitavastatin; pitavastatin-glucuronide; pravastatin; pravastatin glucuronide; Pyridoxamine; Pyridoxal; Pyridoxine; Ubiquinone-8; R406; Lactam N-Glucuronide Of R406; R529; Glucuronide R529; R788 (Fostamatinib); Regorafenib; regorafenib-N-ß-glucuronide; Repaglinide; Repaglinide Acyl-Beta-D-Glucuronide.
Boundary reactions, extracellular space, both ways: D-ribose; Riboflavin; L-Rhamnose; SKF 104557 (N-Despropyl Ropinirole); SKF 104557 Carbamyl Glucuronide; SKF 96990; SKF 96990 Glucuronide; Hydroxy Ropinirole; SKF 89124 Glucuronide; rosuvastatin; rosuvastatin-glucuronide; Salicin; Sb-611855 (Intermediate Of M3); Sb_Y (Intermediate Of M4); D-glucitol; SCH 488128; SCH 57871; SCH 57871 Glucuronide; selenate; selenite; D-serine; L-serine; Nw 1689 (N-Dealkylated Safinamide); Nw 1689 Acyl Glucuronide; Sulfathiazole; Sulfathiazole Glucuronide; Siroheme; simvastatin-acyl-glucuronide; 2-Sulfamoylacetylphenol; 2-Sulfamoylacetylphenol Glucuronide; simvastatin dihydroxy acid form; SN-38; SN38 glucuronide; sulfate; Spermidine; Sulfinpyrazone; Sulfinpyrazone Glucuronide; Sulfinpyrazone Sulfone; Sulfinpyrazone Sulfone Glucuronide; Sitagliptin; Sitagliptin M3 (Ether Glucuronide Conjugate Of A Hydroxylated Derivative); Sitagliptin M4 (N-Carbomyl Glucuronide Conjugate); Succinate; Sucrose; sulfoacetate; D-Tagaturonate; N-(2-Methyl-3-Chlorophenyl)-Anthranilic Acid; Taurine; Troglitazone; Troglitazone Glucuronide; 5,6,7,8-Tetrahydrofolate; Thiamin; L-threonine; thiomethyl-sulphoxide-conjugate-acetaminophen; Thymidine; Tolfenamic Acid; Tolfenamic Acid 1A; Tolfenamic Acid 1B; Tolfenamic Acid 1X; Tolfenamic Acid 2; Tolfenamic Acid 2A; Tolfenamic Acid 3; Tolfenamic Acid 4; N-(2-Hydroxymethyl-3-Chlorophenyl)-Anthranilic Acid; N-(2-Hydroxymethyl-3-Chloro-4-Hydroxyphenyl)-Anthranilic Acid; N-(2-Formyl-3-Chlorophenyl) Anthranilic Acid; N-(2-Methyl-3- Chloro-4-Hydroxyphenyl)-Anthranilic Acid; Tolfenamic Acid M4A; N-(2-Methyl-3-Chloro-5-Hydroxyphenyl)-Anthranilic Acid; Tolfenamic Acid M5A; Tolfenamic Acid M5B; N-(2-Carboxy-3-Chlorophenyl)-Anthranilic Acid; N-(2-Methyl-3-Chloro-4-Metoxyphenyl)-Anthranilic Acid; Telmisartan; Telmisartan Glucuronide; trimethylamine; thiomethyl-conjugate-acetaminophen; Trimethylamine N-oxide; Tolcapone; Tolcapone N-Acetyl Amino Metabolite; Tolcapone N-Acetyl Amino Glucuronide; Tolcapone Amine Derivative; Tolcapone Amine Glucuronide; Tolcapone 3-Beta-D-Glucuronide; Tempol 1-O-Glucuronide And 4-O-Glucoside; Tempol 4-O-Glucoside; Tempol 4-O-Glucuronide; Tempol Hydroxylamine; Trehalose; L-tryptophan; thiomethyl-sulphoxide-acetaminophen-glucuronide; thiosulfate(2-); tetradecanoate (n-C14:0); L-tyrosine; uracil; Uridine; L-valine; Xanthine; xanthosine; aldehydo-D-xylose; Zinc.